Pantothenate and CoA biosynthesis in an organism or community that the file does not name
Subsystem of iJV803_M_album_BG8_GEM (juanvillada/iJV803), a genome-scale metabolic model of an organism or community that the file does not name. It holds 11 reactions and 10 genes.
The model file names no subsystems; reactions are grouped by the subsystem or pathway that their identifiers have in BiGG, VMH, KEGG or MetaCyc, so a group may be only a fragment of its pathway.

1. ATP:pantothenate 4'-phosphotransferase, EC 2.7.1.33
   ATP-c + PAN-c => H-e + ADP-c + 4-phosphopantothenate-c  (cytosol)
   Genes: Malb_3001

2. phosphopantothenate-cysteine ligase, EC 6.3.2.5
   L-Cysteine-c + CTP-c + 4-phosphopantothenate-c => PPi-e + 2 H-e + CMP-c + R-4-Phosphopantothenoyl-L-cysteine-c  (cytosol)
   Genes: Malb_1095

3. (R)-Pantoate:NADP+ 2-oxidoreductase, EC 1.1.1.169
   NADP-c + Pantoate-c <=> H-e + NADPH-c + 2-Dehydropantoate-c  (cytosol)
   Genes: Malb_1575

4. 5,10-Methylenetetrahydrofolate:3-methyl-2-oxobutanoate, EC 2.1.2.11
   H2O-e + 3-Methyl-2-oxobutanoate-c + 5-10-Methylenetetrahydrofolate-c <=> Tetrahydrofolate-c + 2-Dehydropantoate-c  (cytosol)
   Genes: Malb_3503 or Malb_2387

5. N-[(R)-4'-Phosphopantothenoyl]-L-cysteine carboxy-lyase, EC 4.1.1.36
   H-e + R-4-Phosphopantothenoyl-L-cysteine-c => CO2-e + Phosphopantetheine-c  (cytosol)
   Genes: Malb_1095 and Malb_1095

6. ATP:pantetheine-4'-phosphate adenylyltransferase, EC 2.7.7.3
   ATP-c + Phosphopantetheine-c <=> PPi-e + Dephospho-CoA-c  (cytosol)
   Genes: Malb_2862

7. ATP:dephospho-CoA 3'-phosphotransferase, EC 2.7.1.24
   ATP-c + Dephospho-CoA-c => H-e + ADP-c + CoA-c  (cytosol)
   Genes: Malb_2587 or Malb_2901

8. CoA:apo-[acyl-carrier-protein] pantetheinephosphotransferase, EC 2.7.8.-, 2.7.8.7
   CoA-c + apo-ACP-c <=> ACP-c + Adenosine-3-5-bisphosphate-c  (cytosol)
   Genes: Malb_1955

9. 2,3-Dihydroxy-3-methylbutanoate:NADP+ oxidoreductase (isomerizing), EC 1.1.1.86
   H-e + NADPH-c + ALCTT-c <=> NADP-c + 2-3-Dihydroxy-isovalerate-c  (cytosol)
   Genes: Malb_1575 or Malb_1575

10. 2,3-Dihydroxy-3-methylbutanoate hydro-lyase, EC 4.2.1.9
   2-3-Dihydroxy-isovalerate-c => H2O-e + 3-Methyl-2-oxobutanoate-c  (cytosol)
   Genes: Malb_1322

11. (R)-4'-Phosphopantothenate:L-cysteine ligase, EC 6.3.2.5, 6.3.2.51
   ATP-c + L-Cysteine-c + 4-phosphopantothenate-c => PPi-e + 2 H-e + AMP-c + R-4-Phosphopantothenoyl-L-cysteine-c  (cytosol)
   Genes: Malb_1095

Genes: Malb_1095, Malb_1322, Malb_2587, Malb_2901, Malb_2862, Malb_1955, Malb_3001, Malb_1575, Malb_3503, Malb_2387